Path2Models BMID000000141347: Geraniol degradation
Organism: Idiomarina loihiensis (strain ATCC BAA-735 / DSM 15497 / L2-TR)
6 reactions and 9 genes.
The model assigns no subsystems; reactions are grouped by the KEGG pathway of their KEGG reaction, so a group may be only a fragment of its pathway. Arrows are two-way because the pipeline did not curate directions.

1. 3-methylcrotonyl-CoA:acetyl-CoA C-acyltransferase, EC 2.3.1.16
   CoA + 5-methyl-3-oxo-4-hexenoyl-CoA ⇌ acetyl-CoA(4-) + 3-methylbut-2-enoyl-CoA  (intracellular)
   Genes: fadA [IL0010] or fadI [IL0994]
   KEGG R08095

2. 7-methyl-3-oxo-6-octenoyl-CoA:acetyl-CoA C-acyltransferase, EC 2.3.1.-, 2.3.1.16
   CoA + 7-methyl-3-oxooct-6-enoyl-CoA OK ⇌ acetyl-CoA(4-) + 5-methylhex-4-enoyl-CoA  (intracellular)
   Genes: fadA [IL0010] or fadI [IL0994]
   KEGG R08091

3. R08092, EC 1.3.99.-
   FADH2 + (2E)-5-methylhexa-2,4-dienoyl-CoA ⇌ 5-methylhex-4-enoyl-CoA + FAD  (intracellular)
   Genes: IL_RS04425 [IL0869] or IL_RS04660 [IL0917] or IL_RS07620 [IL1487] or IL_RS10095 [IL1963]
   KEGG R08092

4. 3-hydroxy-5-methylhex-4-enoyl-CoA:NAD+ oxidoreductase, EC 1.1.1.35
   H(+) + NADH(2-) + 5-methyl-3-oxo-4-hexenoyl-CoA ⇌ 3-hydroxy-5-methylhex-4-enoyl-CoA + NAD(+)  (intracellular)
   Genes: fadB [IL0011] or fadJ [IL0993]
   KEGG R08094

5. 3-hydroxy-5-methylhex-4-enoyl-CoA hydro-lyase, EC 4.2.1.-, 4.2.1.17
   H2O + (2E)-5-methylhexa-2,4-dienoyl-CoA ⇌ 3-hydroxy-5-methylhex-4-enoyl-CoA  (intracellular)
   Genes: fadB [IL0011] or fadJ [IL0993]
   KEGG R08093

6. 3-hydroxy-3-(4-methylpent-3-en-1-yl)glutaryl-CoA acetate-lyase (7-methyl-3-oxooct-6-enoyl-CoA-forming), EC 4.1.3.26, 4.1.3.4
   4 H(+) + acetate + 7-methyl-3-oxooct-6-enoyl-CoA OK ⇌ 4 H(+) + 3-hydroxy-3-(4-methylpent-3-en-1-yl)glutaryl-CoA(5-)  (intracellular)
   Genes: IL_RS04470 [IL0878]
   KEGG R08090